One subsystem of Path2Models BMID000000141101, a genome-scale metabolic model of Streptococcus pyogenes serotype M6 (strain ATCC BAA-946 / MGAS10394): 6 reactions and 16 genes.
The model assigns no subsystems; reactions are grouped by the KEGG pathway of their KEGG reaction, so a group may be only a fragment of its pathway. Arrows are two-way because the pipeline did not curate directions.

1. D-Ribulose-5-phosphate 3-epimerase, EC 5.1.3.1
   D-xylulose 5-phosphate(2-) ⇌ D-ribulose 5-phosphate(2-)  (intracellular)
   Genes: M6_Spy0256 or MetaCyc_GHNO_306_MONOMER

2. 3-dehydro-L-gulonate-6-phosphate carboxy-lyase, EC 4.1.1.85
   H(+) + 3-dehydro-L-gulonate 6-phosphate ⇌ L-xylulose 5-phosphate(2-) + CO(2)  (intracellular)
   Genes: M6_Spy0197 or MetaCyc_GHNO_247_MONOMER

3. L-ribulose-5-phosphate 3-epimerase, EC 5.-.-.-, 5.1.3.1, 5.1.3.22
   L-xylulose 5-phosphate(2-) ⇌ L-ribulose 5-phosphate(2-)  (intracellular)
   Genes: M6_Spy0198 or MetaCyc_GHNO_248_MONOMER

4. L-ribulose-5-phosphate 4-epimerase, EC 5.1.3.4
   D-xylulose 5-phosphate(2-) ⇌ L-ribulose 5-phosphate(2-)  (intracellular)
   Genes: M6_Spy0199 or MetaCyc_GHNO_249_MONOMER

5. UTP:alpha-D-glucose-1-phosphate uridylyltransferase, EC 2.7.7.9
   H(+) + diphosphate(3-) + UDP-D-glucose(2-) ⇌ H(+) + UTP (3-) + alpha-D-glucose 1-phosphate(2-)  (intracellular)
   Genes: M6_Spy0224 or M6_Spy1871 or MetaCyc_GHNO_274_MONOMER or MetaCyc_GHNO_1953_MONOMER

6. UDP-glucose:NAD+ 6-oxidoreductase, EC 1.1.1.22
   H2O + UDP-D-glucose(2-) + 2 NAD(+) ⇌ 3 H(+) + 2 NADH(2-) + UDP-alpha-D-glucuronate(3-)  (intracellular)
   Genes: M6_Spy0483 or M6_Spy1870 or MetaCyc_GHNO_539_MONOMER or MetaCyc_GHNO_1952_MONOMER

Subsystem: Pentose and glucuronate interconversions